Purine catabolism in Neisseria sicca 4320
Subsystem of AGORA2 Neisseria sicca 4320, a genome-scale metabolic model of Neisseria sicca 4320, version 2.01. It holds 4 reactions and 6 genes.
Reactions are grouped by the subsystem they have in other AGORA2 strains.

- 5-amino-1-(5-phospho-D-ribosyl)imidazole-4-carboxylate + proton → 5-amino-1-(5-phospho-D-ribosyl)imidazole + Carbon dioxide in the cytoplasm. 5aizc decarboxylase (EC 4.1.1.21), encoded by (NSCA4_RS0109550 and NSCA4_RS0106735) or NSCA4_RS0106735 or NSCA4_RS0109550.
- Adenosine + Water + proton → Inosine + Ammonium in the cytoplasm. Adenosine Deaminase (EC 3.5.4.4), encoded by NSCA4_RS0110335.
- Adenosine + Water → Adenine + D-ribose in the cytoplasm. adenosine hydrolase (EC 3.2.2.8), encoded by NSCA4_RS0110935.
- 5-Phospho-alpha-D-ribose 1-diphosphate + Xanthine → Diphosphate + Xanthosine 5-phosphate in the cytoplasm. xanthine phosphoribosyltransferase (EC 2.4.2.22, 2.4.2.8), encoded by NSCA4_RS0111855 or NSCA4_RS0102610.

Genes: NSCA4_RS0109550, NSCA4_RS0106735, NSCA4_RS0110335, NSCA4_RS0110935, NSCA4_RS0111855, NSCA4_RS0102610